A KEGG organism pathway
Organism: Kwoniella dendrophila (Eukaryotes > Fungi > Basidiomycetes > Tremellomycetes) (part 1 of 3)
The steps and any description are KEGG's general ones. This genome's genes are matched to them by orthology.

Reaction sequence 1
(1) trans,trans-Farnesyl diphosphate <=> Presqualene diphosphate. 2 trans,trans-Farnesyl diphosphate <=> Diphosphate + Presqualene diphosphate (R00702, EC 2.5.1.21). Catalysed by farnesyl-diphosphate farnesyltransferase: L201_002899 (91093570).
(2) Presqualene diphosphate <=> Squalene. Presqualene diphosphate + NADPH + H+ <=> Diphosphate + Squalene + NADP+ (R02872, EC 2.5.1.21). Catalysed by farnesyl-diphosphate farnesyltransferase: L201_002899.
(3) Squalene <=> (S)-2,3-Epoxysqualene. Squalene + Oxygen + [Reduced NADPH---hemoprotein reductase] <=> (S)-2,3-Epoxysqualene + [Oxidized NADPH---hemoprotein reductase] + H2O (R02874, EC 1.14.14.17). Catalysed by squalene monooxygenase: L201_003791 (91094461).
(4) (S)-2,3-Epoxysqualene <=> Lanosterol (R03199, EC 5.4.99.7). Catalysed by lanosterol synthase: L201_003514 (91094184).
(5) Lanosterol <=> 4,4-Dimethyl-5alpha-cholesta-8,14,24-trien-3beta-ol. Lanosterol + 3 [Reduced NADPH---hemoprotein reductase] + 3 Oxygen <=> 4,4-Dimethyl-5alpha-cholesta-8,14,24-trien-3beta-ol + Formate + 3 [Oxidized NADPH---hemoprotein reductase] + 4 H2O (R05640, EC 1.14.14.154). Catalysed by sterol 14alpha-demethylase: L201_004477 (91095147).
(6) 4,4-Dimethyl-5alpha-cholesta-8,14,24-trien-3beta-ol <=> 14-Demethyllanosterol. 14-Demethyllanosterol + NADP+ <=> 4,4-Dimethyl-5alpha-cholesta-8,14,24-trien-3beta-ol + NADPH + H+ (R05639, EC 1.3.1.70). Catalysed by Delta14-sterol reductase: L201_004446 (91095116).
(7) 14-Demethyllanosterol <=> 4alpha-Methylzymosterol-4-carboxylate. 14-Demethyllanosterol + 6 Ferrocytochrome b5 + 3 Oxygen + 6 H+ <=> 4alpha-Methylzymosterol-4-carboxylate + 6 Ferricytochrome b5 + 4 H2O (R07509, EC 1.14.18.9). Catalysed by methylsterol monooxygenase: L201_001170 (91091842).
(8) 4alpha-Methylzymosterol-4-carboxylate <=> 3-Keto-4-methylzymosterol. 4alpha-Methylzymosterol-4-carboxylate + NADP+ <=> 3-Keto-4-methylzymosterol + NADPH + H+ + CO2 (R07494, EC 1.1.1.170). Catalysed by sterol-4alpha-carboxylate 3-dehydrogenase (decarboxylating): L201_001838 (91092510).
(9) 3-Keto-4-methylzymosterol <=> 4alpha-Methylzymosterol. 3-Keto-4-methylzymosterol + NADPH + H+ <=> 4alpha-Methylzymosterol + NADP+ (R07495, EC 1.1.1.270). Catalysed by 3-keto steroid reductase: L201_007169 (91097838).
(10) 4alpha-Methylzymosterol <=> 4alpha-Carboxy-5alpha-cholesta-8,24-dien-3beta-ol. 4alpha-Methylzymosterol + 6 Ferrocytochrome b5 + 3 Oxygen + 6 H+ <=> 4alpha-Carboxy-5alpha-cholesta-8,24-dien-3beta-ol + 6 Ferricytochrome b5 + 4 H2O (R12403, EC 1.14.18.9). Catalysed by methylsterol monooxygenase: L201_001170.
(11) 4alpha-Carboxy-5alpha-cholesta-8,24-dien-3beta-ol <=> Zymosterone. 4alpha-Carboxy-5alpha-cholesta-8,24-dien-3beta-ol + NADP+ <=> Zymosterone + NADPH + H+ + CO2 (R12404, EC 1.1.1.170). Catalysed by sterol-4alpha-carboxylate 3-dehydrogenase (decarboxylating): L201_001838.
(12) Zymosterone <=> Zymosterol. Zymosterone + NADPH + H+ <=> Zymosterol + NADP+ (R12405, EC 1.1.1.270). Catalysed by 3-keto steroid reductase: L201_007169.
(13) Zymosterol <=> Fecosterol. S-Adenosyl-L-methionine + Zymosterol <=> S-Adenosyl-L-homocysteine + Fecosterol (R04427, EC 2.1.1.41). Catalysed by sterol 24-C-methyltransferase: L201_004967 (91095637).
(14) Fecosterol <=> Episterol (R07497). Catalysed by C-8 sterol isomerase: L201_007002 (91097671).
(15) Episterol <=> 5-Dehydroepisterol. Episterol + 2 Ferrocytochrome b5 + Oxygen + 2 H+ <=> 5-Dehydroepisterol + 2 Ferricytochrome b5 + 2 H2O (R07491, EC 1.14.19.20). Catalysed by Delta7-sterol 5-desaturase: L201_005144 (91095814).
(16) 5-Dehydroepisterol <=> Ergosta-5,7,22,24(28)-tetraen-3beta-ol. 5-Dehydroepisterol + NADPH + H+ + Oxygen <=> Ergosta-5,7,22,24(28)-tetraen-3beta-ol + NADP+ + 2 H2O (R07506, EC 1.14.19.41). Catalysed by sterol 22-desaturase: L201_006252 (91096921).
(17) Ergosta-5,7,22,24(28)-tetraen-3beta-ol <=> Ergosterol. Ergosterol + NADP+ <=> Ergosta-5,7,22,24(28)-tetraen-3beta-ol + NADPH + H+ (R05641, EC 1.3.1.71). Catalysed by Delta24(24(1))-sterol reductase: L201_000953 (91091625).
(18) Ergosterol => Vitamin D2. Ergosterol + hn <=> Vitamin D2 (R03677). Non-enzymatic.

Reaction sequence 2
(1) Pyruvate <=> (S)-2-Acetolactate. (S)-2-Acetolactate + CO2 <=> 2 Pyruvate (R00226, EC 2.2.1.6). Catalysed by acetolactate synthase I/III small subunit: L201_003470 (91094140).
(2) (S)-2-Acetolactate <=> 3-Hydroxy-3-methyl-2-oxobutanoic acid (R05071, EC 1.1.1.86). Catalysed by ketol-acid reductoisomerase: L201_006193 (91096862).
(3) 3-Hydroxy-3-methyl-2-oxobutanoic acid <=> (R)-2,3-Dihydroxy-3-methylbutanoate. (R)-2,3-Dihydroxy-3-methylbutanoate + NADP+ <=> 3-Hydroxy-3-methyl-2-oxobutanoic acid + NADPH + H+ (R04440, EC 1.1.1.86). Catalysed by ketol-acid reductoisomerase: L201_006193.
* Alternative to steps 2-3: (S)-2-Acetolactate => (R)-2,3-Dihydroxy-3-methylbutanoate. (R)-2,3-Dihydroxy-3-methylbutanoate + NADP+ <=> (S)-2-Acetolactate + NADPH + H+ (R04439, EC 1.1.1.86). Catalysed by ketol-acid reductoisomerase: L201_006193.
(4) (R)-2,3-Dihydroxy-3-methylbutanoate <=> 3-Methyl-2-oxobutanoic acid. (R)-2,3-Dihydroxy-3-methylbutanoate <=> 3-Methyl-2-oxobutanoic acid + H2O (R04441, EC 4.2.1.9). Catalysed by dihydroxy-acid dehydratase: L201_002468 (91093140).
(5) 3-Methyl-2-oxobutanoic acid <=> L-Valine. L-Valine + 2-Oxoglutarate <=> 3-Methyl-2-oxobutanoic acid + L-Glutamate (R01214, EC 2.6.1.42). Catalysed by branched-chain amino acid aminotransferase: L201_003257 (91093927), L201_005194 (91095864).
(6) New starting compound: 2-Oxobutanoate <=> (S)-2-Aceto-2-hydroxybutanoate. Pyruvate + 2-Oxobutanoate <=> (S)-2-Aceto-2-hydroxybutanoate + CO2 (R08648, EC 2.2.1.6). Catalysed by acetolactate synthase I/III small subunit: L201_003470.
(7) (S)-2-Aceto-2-hydroxybutanoate <=> (R)-3-Hydroxy-3-methyl-2-oxopentanoate (R05069, EC 1.1.1.86). Catalysed by ketol-acid reductoisomerase: L201_006193.
(8) (R)-3-Hydroxy-3-methyl-2-oxopentanoate <=> (R)-2,3-Dihydroxy-3-methylpentanoate. (R)-2,3-Dihydroxy-3-methylpentanoate + NADP+ <=> (R)-3-Hydroxy-3-methyl-2-oxopentanoate + NADPH + H+ (R05068, EC 1.1.1.86). Catalysed by ketol-acid reductoisomerase: L201_006193.
(9) (R)-2,3-Dihydroxy-3-methylpentanoate <=> (S)-3-Methyl-2-oxopentanoic acid. (R)-2,3-Dihydroxy-3-methylpentanoate <=> (S)-3-Methyl-2-oxopentanoic acid + H2O (R05070, EC 4.2.1.9). Catalysed by dihydroxy-acid dehydratase: L201_002468.
(10) (S)-3-Methyl-2-oxopentanoic acid <=> L-Isoleucine. L-Isoleucine + 2-Oxoglutarate <=> (S)-3-Methyl-2-oxopentanoic acid + L-Glutamate (R02199, EC 2.6.1.42). Catalysed by branched-chain amino acid aminotransferase: L201_003257, L201_005194.

Reaction sequence 3 (genes listed for only part of it)
(1) 5-Phospho-alpha-D-ribose 1-diphosphate <=> 1-(5-Phospho-D-ribosyl)-ATP. 1-(5-Phospho-D-ribosyl)-ATP + Diphosphate <=> ATP + 5-Phospho-alpha-D-ribose 1-diphosphate (R01071, EC 2.4.2.17). Catalysed by ATP phosphoribosyltransferase: L201_002130 (91092802).
(2) 1-(5-Phospho-D-ribosyl)-ATP <=> Phosphoribosyl-AMP. 1-(5-Phospho-D-ribosyl)-ATP + H2O <=> Phosphoribosyl-AMP + Diphosphate (R04035, EC 3.6.1.31). Catalysed by phosphoribosyl-ATP pyrophosphohydrolase / phosphoribosyl-AMP cyclohydrolase / histidinol dehydrogenase: L201_003784 (91094454).
(3) Phosphoribosyl-AMP <=> 5-(5-Phospho-D-ribosylaminoformimino)-1-(5-phosphoribosyl)-imidazole-4-carboxamide. Phosphoribosyl-AMP + H2O <=> 5-(5-Phospho-D-ribosylaminoformimino)-1-(5-phosphoribosyl)-imidazole-4-carboxamide (R04037, EC 3.5.4.19). Catalysed by phosphoribosyl-ATP pyrophosphohydrolase / phosphoribosyl-AMP cyclohydrolase / histidinol dehydrogenase: L201_003784.
(4) 5-(5-Phospho-D-ribosylaminoformimino)-1-(5-phosphoribosyl)-imidazole-4-carboxamide <=> N-(5'-Phospho-D-1'-ribulosylformimino)-5-amino-1-(5''-phospho-D-ribosyl)-4-imidazolecarboxamide. Reaction R04640. No gene is listed for this step.
(5) N-(5'-Phospho-D-1'-ribulosylformimino)-5-amino-1-(5''-phospho-D-ribosyl)-4-imidazolecarboxamide <=> D-erythro-1-(Imidazol-4-yl)glycerol 3-phosphate. N-(5'-Phospho-D-1'-ribulosylformimino)-5-amino-1-(5''-phospho-D-ribosyl)-4-imidazolecarboxamide + L-Glutamine <=> D-erythro-1-(Imidazol-4-yl)glycerol 3-phosphate + 1-(5'-Phosphoribosyl)-5-amino-4-imidazolecarboxamide + L-Glutamate (R04558, EC 4.3.2.10). Catalysed by imidazole glycerol-phosphate synthase: L201_007038 (91097707).
(6) D-erythro-1-(Imidazol-4-yl)glycerol 3-phosphate <=> 3-(Imidazol-4-yl)-2-oxopropyl phosphate. Reaction R03457. No gene is listed for this step.
(7) 3-(Imidazol-4-yl)-2-oxopropyl phosphate <=> L-Histidinol phosphate. L-Histidinol phosphate + 2-Oxoglutarate <=> 3-(Imidazol-4-yl)-2-oxopropyl phosphate + L-Glutamate (R03243, EC 2.6.1.9). Catalysed by histidinol-phosphate aminotransferase: L201_004945 (91095615).
(8) L-Histidinol phosphate <=> L-Histidinol. L-Histidinol phosphate + H2O <=> L-Histidinol + Orthophosphate (R03013, EC 3.1.3.15). Catalysed by histidinol-phosphatase (PHP family): L201_001032 (91091704).
(9) L-Histidinol <=> L-Histidinal. L-Histidinol + NAD+ <=> L-Histidinal + NADH + H+ (R03012, EC 1.1.1.23). Catalysed by phosphoribosyl-ATP pyrophosphohydrolase / phosphoribosyl-AMP cyclohydrolase / histidinol dehydrogenase: L201_003784.
(10) L-Histidinal <=> L-Histidine. L-Histidinal + H2O + NAD+ <=> L-Histidine + NADH + H+ (R01163, EC 1.1.1.23). Catalysed by phosphoribosyl-ATP pyrophosphohydrolase / phosphoribosyl-AMP cyclohydrolase / histidinol dehydrogenase: L201_003784.

Reaction sequence 4
(1) Glycine <=> 5-Aminolevulinate. Succinyl-CoA + Glycine <=> 5-Aminolevulinate + CoA + CO2 (R00830, EC 2.3.1.37). Catalysed by 5-aminolevulinate synthase: L201_004704 (91095374).
(2) 5-Aminolevulinate <=> Porphobilinogen. 2 5-Aminolevulinate <=> Porphobilinogen + 2 H2O (R00036, EC 4.2.1.24). Catalysed by porphobilinogen synthase: L201_004117 (91094787).
(3) Porphobilinogen <=> Hydroxymethylbilane. 4 Porphobilinogen + H2O <=> Hydroxymethylbilane + 4 Ammonia (R00084, EC 2.5.1.61). Catalysed by hydroxymethylbilane synthase: L201_001171 (91091843).
(4) Hydroxymethylbilane <=> Uroporphyrinogen III. Hydroxymethylbilane <=> Uroporphyrinogen III + H2O (R03165, EC 4.2.1.75). Catalysed by uroporphyrinogen-III synthase: L201_000400 (91091072).
(5) Uroporphyrinogen III <=> Coproporphyrinogen III. Uroporphyrinogen III <=> Coproporphyrinogen III + 4 CO2 (R03197, EC 4.1.1.37). Catalysed by uroporphyrinogen decarboxylase: L201_000044 (91090716).
(6) Coproporphyrinogen III <=> Protoporphyrinogen IX. Coproporphyrinogen III + Oxygen <=> Protoporphyrinogen IX + 2 CO2 + 2 H2O (R03220, EC 1.3.3.3). Catalysed by coproporphyrinogen III oxidase: L201_008042 (91098710).
(7) Protoporphyrinogen IX <=> Protoporphyrin. Protoporphyrinogen IX + 3 Oxygen <=> Protoporphyrin + 3 Hydrogen peroxide (R03222, EC 1.3.3.4). Catalysed by protoporphyrinogen/coproporphyrinogen III oxidase: L201_006863 (91097532).
(8) Protoporphyrin <=> Heme. Protoporphyrin + Fe2+ <=> Heme + 2 H+ (R00310, EC 4.98.1.1). Catalysed by protoporphyrin/coproporphyrin ferrochelatase: L201_005999 (91096669).

Reaction sequence 5
(1) Acetyl-CoA + Oxaloacetate <=> Citrate. Citrate + CoA <=> Acetyl-CoA + H2O + Oxaloacetate (R00351, EC 2.3.3.1). Catalysed by citrate synthase: L201_004449 (91095119).
(2) Citrate <=> cis-Aconitate. Citrate <=> cis-Aconitate + H2O (R01325, EC 4.2.1.3). Catalysed by aconitate hydratase: L201_003519 (91094189).
(3) cis-Aconitate <=> Isocitrate. Isocitrate <=> cis-Aconitate + H2O (R01900, EC 4.2.1.3). Catalysed by aconitate hydratase: L201_003519.
(4) Isocitrate <=> Glyoxylate. Isocitrate <=> Succinate + Glyoxylate (R00479, EC 4.1.3.1). Catalysed by isocitrate/methylisocitrate lyase: L201_000356 (91091028), L201_004914 (91095584).
(5) Acetyl-CoA + Glyoxylate <=> (S)-Malate. (S)-Malate + CoA <=> Acetyl-CoA + H2O + Glyoxylate (R00472, EC 2.3.3.9). Catalysed by malate synthase: L201_005173 (91095843).
(6) (S)-Malate <=> Oxaloacetate. (S)-Malate + NAD+ <=> Oxaloacetate + NADH + H+ (R00342, EC 1.1.1.37). Catalysed by malate dehydrogenase: L201_007740 (91098408), L201_007806 (91098474).

Reaction sequence 6
(1) L-Aspartate <=> 4-Phospho-L-aspartate. ATP + L-Aspartate <=> ADP + 4-Phospho-L-aspartate (R00480, EC 2.7.2.4). Catalysed by aspartate kinase: L201_006765 (91097434).
(2) 4-Phospho-L-aspartate <=> L-Aspartate 4-semialdehyde. L-Aspartate 4-semialdehyde + Orthophosphate + NADP+ <=> 4-Phospho-L-aspartate + NADPH + H+ (R02291, EC 1.2.1.11). Catalysed by aspartate-semialdehyde dehydrogenase: L201_004337 (91095007).
(3) L-Aspartate 4-semialdehyde <=> L-Homoserine. L-Homoserine + NAD+ <=> L-Aspartate 4-semialdehyde + NADH + H+ (R01773, EC 1.1.1.3). Catalysed by homoserine dehydrogenase: L201_001587 (91092259). Alternatively: L-Homoserine + NADP+ <=> L-Aspartate 4-semialdehyde + NADPH + H+ (R01775, EC 1.1.1.3). Catalysed by homoserine dehydrogenase: L201_001587.
(4) L-Homoserine <=> O-Phospho-L-homoserine. ATP + L-Homoserine <=> ADP + O-Phospho-L-homoserine (R01771, EC 2.7.1.39). Catalysed by homoserine kinase: L201_003155 (91093825).
(5) O-Phospho-L-homoserine <=> L-Threonine. O-Phospho-L-homoserine + H2O <=> L-Threonine + Orthophosphate (R01466, EC 4.2.3.1). Catalysed by threonine synthase: L201_000132 (91090804).

Reaction sequence 7 (genes listed for only part of it)
(1) Geranylgeranyl diphosphate <=> Prephytoene diphosphate. 2 Geranylgeranyl diphosphate <=> Diphosphate + Prephytoene diphosphate (R02065, EC 2.5.1.32). Catalysed by 15-cis-phytoene synthase / lycopene beta-cyclase: L201_004690 (91095360).
(2) Prephytoene diphosphate <=> 15-cis-Phytoene. Prephytoene diphosphate <=> Diphosphate + 15-cis-Phytoene (R04218, EC 2.5.1.32). Catalysed by 15-cis-phytoene synthase / lycopene beta-cyclase: L201_004690.
(3) 15-cis-Phytoene <=> 15,9'-dicis-Phytofluene. Reaction R09653. No gene is listed for this step.
(4) 15,9'-dicis-Phytofluene <=> 9,15,9'-tricis-zeta-Carotene. Reaction R09654. No gene is listed for this step.
(5) 9,15,9'-tricis-zeta-Carotene <=> 9,9'-dicis-zeta-Carotene. Reaction R09655. No gene is listed for this step.
(6) 9,9'-dicis-zeta-Carotene <=> 7,9,9'-tricis-Neurosporene. Reaction R09656. No gene is listed for this step.
(7) 7,9,9'-tricis-Neurosporene <=> 7,9,7',9'-tetracis-Lycopene. Reaction R09658. No gene is listed for this step.
(8) 7,9,7',9'-tetracis-Lycopene <=> Lycopene. Reaction R07512. No gene is listed for this step.
(9) From the product of step 2: 15-cis-Phytoene <=> all-trans-Phytofluene. 15-cis-Phytoene + Acceptor <=> all-trans-Phytofluene + Reduced acceptor (R09692, EC 1.3.99.30). Catalysed by phytoene desaturase (3,4-didehydrolycopene-forming): L201_005854 (91096524).
(10) all-trans-Phytofluene <=> all-trans-zeta-Carotene. all-trans-Phytofluene + Acceptor <=> all-trans-zeta-Carotene + Reduced acceptor (R04787, EC 1.3.99.30). Catalysed by phytoene desaturase (3,4-didehydrolycopene-forming): L201_005854.
(11) all-trans-zeta-Carotene <=> all-trans-Neurosporene. all-trans-zeta-Carotene + Reduced acceptor + Oxygen <=> all-trans-Neurosporene + 2 H2O + Acceptor (R04798, EC 1.3.99.30). Catalysed by phytoene desaturase (3,4-didehydrolycopene-forming): L201_005854.
(12) all-trans-Neurosporene <=> Lycopene. all-trans-Neurosporene + Reduced acceptor + Oxygen <=> Lycopene + Acceptor + 2 H2O (R04800, EC 1.3.99.30). Catalysed by phytoene desaturase (3,4-didehydrolycopene-forming): L201_005854.

Reaction sequence 8 (genes listed for only part of it)
(1) Chorismate <=> Anthranilate. Chorismate + Ammonia <=> Anthranilate + Pyruvate + H2O (R00985, EC 4.1.3.27). Catalysed by anthranilate synthase component I: L201_006303 (91096972); anthranilate synthase / indole-3-glycerol phosphate synthase / phosphoribosylanthranilate isomerase: L201_003892 (91094562). Alternatively: Chorismate + L-Glutamine <=> Anthranilate + Pyruvate + L-Glutamate (R00986, EC 4.1.3.27). Catalysed by anthranilate synthase component I: L201_006303; anthranilate synthase / indole-3-glycerol phosphate synthase / phosphoribosylanthranilate isomerase: L201_003892.
(2) Anthranilate <=> N-(5-Phospho-D-ribosyl)anthranilate. Reaction R01073. No gene is listed for this step.
(3) N-(5-Phospho-D-ribosyl)anthranilate <=> 1-(2-Carboxyphenylamino)-1-deoxy-D-ribulose 5-phosphate (R03509, EC 5.3.1.24). Catalysed by anthranilate synthase / indole-3-glycerol phosphate synthase / phosphoribosylanthranilate isomerase: L201_003892.
(4) 1-(2-Carboxyphenylamino)-1-deoxy-D-ribulose 5-phosphate <=> Indoleglycerol phosphate. 1-(2-Carboxyphenylamino)-1-deoxy-D-ribulose 5-phosphate <=> Indoleglycerol phosphate + CO2 + H2O (R03508, EC 4.1.1.48). Catalysed by anthranilate synthase / indole-3-glycerol phosphate synthase / phosphoribosylanthranilate isomerase: L201_003892.
(5) Indoleglycerol phosphate <=> L-Tryptophan. L-Serine + Indoleglycerol phosphate <=> L-Tryptophan + D-Glyceraldehyde 3-phosphate + H2O (R02722, EC 4.2.1.20). Catalysed by tryptophan synthase: L201_007186 (91097855).

Reaction sequence 9
(1) Dimethylallyl diphosphate + Isopentenyl diphosphate <=> Geranyl diphosphate. Dimethylallyl diphosphate + Isopentenyl diphosphate <=> Diphosphate + Geranyl diphosphate (R01658, EC 2.5.1.1). Catalysed by farnesyl diphosphate synthase: L201_005777 (91096447); geranylgeranyl diphosphate synthase, type III: L201_000021 (91090693).
(2) Geranyl diphosphate + Isopentenyl diphosphate <=> trans,trans-Farnesyl diphosphate. Geranyl diphosphate + Isopentenyl diphosphate <=> Diphosphate + trans,trans-Farnesyl diphosphate (R02003, EC 2.5.1.10). Catalysed by farnesyl diphosphate synthase: L201_005777; geranylgeranyl diphosphate synthase, type III: L201_000021.
(3) trans,trans-Farnesyl diphosphate + Isopentenyl diphosphate <=> Geranylgeranyl diphosphate. trans,trans-Farnesyl diphosphate + Isopentenyl diphosphate <=> Diphosphate + Geranylgeranyl diphosphate (R02061, EC 2.5.1.29). Catalysed by geranylgeranyl diphosphate synthase, type III: L201_000021.

Reaction sequence 10 (genes listed for only part of it)
(1) 3-Methyl-2-oxobutanoic acid + Acetyl-CoA <=> alpha-Isopropylmalate. alpha-Isopropylmalate + CoA <=> Acetyl-CoA + 3-Methyl-2-oxobutanoic acid + H2O (R01213, EC 2.3.3.13). Catalysed by 2-isopropylmalate synthase: L201_002472 (91093144).
(2) alpha-Isopropylmalate <=> (2R,3S)-3-Isopropylmalate. Reaction R03968 then R04001. No gene is listed for this step.
(3) (2R,3S)-3-Isopropylmalate => 4-Methyl-2-oxopentanoate. (2R,3S)-3-Isopropylmalate + NAD+ <=> (2S)-2-Isopropyl-3-oxosuccinate + NADH + H+ (R04426, EC 1.1.1.85). Catalysed by 3-isopropylmalate dehydrogenase: L201_005067 (91095737). Then: 4-Methyl-2-oxopentanoate + CO2 <=> (2S)-2-Isopropyl-3-oxosuccinate (R01652). Non-enzymatic.

Reaction sequence 11 (genes listed for only part of it)
(1) GTP <=> 2,5-Diamino-6-(5-phospho-D-ribosylamino)pyrimidin-4(3H)-one. GTP + 4 H2O <=> Formate + 2,5-Diamino-6-(5-phospho-D-ribosylamino)pyrimidin-4(3H)-one + 2 Orthophosphate (R00425, EC 3.5.4.25). Catalysed by GTP cyclohydrolase II: L201_002661 (91093333).
(2) 2,5-Diamino-6-(5-phospho-D-ribosylamino)pyrimidin-4(3H)-one <=> 5-Amino-6-(5'-phosphoribosylamino)uracil. Reaction R03459. No gene is listed for this step.
(3) 5-Amino-6-(5'-phosphoribosylamino)uracil <=> 5-Amino-6-(5'-phospho-D-ribitylamino)uracil. Reaction R03458. No gene is listed for this step.
(4) 5-Amino-6-(5'-phospho-D-ribitylamino)uracil <=> 5-Amino-6-(1-D-ribitylamino)uracil. Reaction R07280. No gene is listed for this step.
(5) New starting compound: D-Ribulose 5-phosphate <=> L-3,4-Dihydroxybutan-2-one 4-phosphate. D-Ribulose 5-phosphate <=> L-3,4-Dihydroxybutan-2-one 4-phosphate + Formate (R07281, EC 4.1.99.12). Catalysed by 3,4-dihydroxy 2-butanone 4-phosphate synthase: L201_008052 (91098720).
(6) 5-Amino-6-(1-D-ribitylamino)uracil + L-3,4-Dihydroxybutan-2-one 4-phosphate <=> 6,7-Dimethyl-8-(D-ribityl)lumazine. 5-Amino-6-(1-D-ribitylamino)uracil + L-3,4-Dihydroxybutan-2-one 4-phosphate <=> 6,7-Dimethyl-8-(D-ribityl)lumazine + 2 H2O + Orthophosphate (R04457, EC 2.5.1.78). Catalysed by 6,7-dimethyl-8-ribityllumazine synthase: L201_006210 (91096879).
(7) 6,7-Dimethyl-8-(D-ribityl)lumazine <=> Riboflavin. 2 6,7-Dimethyl-8-(D-ribityl)lumazine <=> Riboflavin + 5-Amino-6-(1-D-ribitylamino)uracil (R00066, EC 2.5.1.9). Catalysed by riboflavin synthase: L201_003010 (91093681).
(8) Riboflavin <=> FMN. ATP + Riboflavin <=> ADP + FMN (R00549, EC 2.7.1.26). Catalysed by riboflavin kinase: L201_003046 (91093717).
(9) FMN <=> FAD. ATP + FMN <=> Diphosphate + FAD (R00161, EC 2.7.7.2). Catalysed by FAD synthetase: L201_000560 (91091232).

Reaction sequence 12 (genes listed for only part of it)
(1) Acetyl-CoA <=> Acetoacetyl-CoA. 2 Acetyl-CoA <=> CoA + Acetoacetyl-CoA (R00238, EC 2.3.1.16, 2.3.1.9). Catalysed by acetyl-CoA C-acetyltransferase: L201_002872 (91093543); acetyl-CoA acyltransferase 2: L201_005152 (91095822); acetyl-CoA acyltransferase 1: L201_005105 (91095775).
(2) Acetoacetyl-CoA + Acetyl-CoA <=> (S)-3-Hydroxy-3-methylglutaryl-CoA. (S)-3-Hydroxy-3-methylglutaryl-CoA + CoA <=> Acetyl-CoA + H2O + Acetoacetyl-CoA (R01978, EC 2.3.3.10). Catalysed by hydroxymethylglutaryl-CoA synthase: L201_004577 (91095247).
(3) (S)-3-Hydroxy-3-methylglutaryl-CoA <=> (R)-Mevalonate. (R)-Mevalonate + CoA + 2 NADP+ <=> (S)-3-Hydroxy-3-methylglutaryl-CoA + 2 NADPH + 2 H+ (R02082, EC 1.1.1.34). Catalysed by hydroxymethylglutaryl-CoA reductase (NADPH): L201_002270 (91092942).
(4) (R)-Mevalonate <=> (R)-5-Phosphomevalonate. Reaction R02245. No gene is listed for this step.
(5) (R)-5-Phosphomevalonate <=> (R)-5-Diphosphomevalonate. ATP + (R)-5-Phosphomevalonate <=> ADP + (R)-5-Diphosphomevalonate (R03245, EC 2.7.4.2). Catalysed by phosphomevalonate kinase: L201_007520 (91098188).
(6) (R)-5-Diphosphomevalonate <=> Isopentenyl diphosphate. ATP + (R)-5-Diphosphomevalonate <=> ADP + Orthophosphate + Isopentenyl diphosphate + CO2 (R01121, EC 4.1.1.33). Catalysed by diphosphomevalonate decarboxylase: L201_003708 (91094378).
(7) Isopentenyl diphosphate <=> Dimethylallyl diphosphate (R01123, EC 5.3.3.2). Catalysed by isopentenyl-diphosphate Delta-isomerase: L201_004288 (91094958).

Reaction sequence 13 (genes listed for only part of it)
(1) D-Ribulose 1,5-bisphosphate <=> 2-Phosphoglycolate + 3-Phospho-D-glycerate. Reaction R03140. No gene is listed for this step.
(2) 2-Phosphoglycolate <=> Glycolate. Reaction R01334. No gene is listed for this step.
(3) Glycolate + Oxygen <=> Glyoxylate + Hydrogen peroxide. Reaction R00475. No gene is listed for this step.
(4) Hydrogen peroxide <=> Oxygen. 2 Hydrogen peroxide <=> Oxygen + 2 H2O (R00009, EC 1.11.1.6). Catalysed by catalase: L201_002552 (91093224), L201_003126 (91093797), L201_004623 (91095293).
(5) From the product of step 3: Glyoxylate + L-Glutamate <=> 2-Oxoglutarate + Glycine. Glycine + 2-Oxoglutarate <=> Glyoxylate + L-Glutamate (R00372, EC 2.6.1.44). Catalysed by alanine-glyoxylate transaminase / serine-glyoxylate transaminase / serine-pyruvate transaminase: L201_003959 (91094629).
* Alternative to step 5: Glyoxylate => Glycine. L-Alanine + Glyoxylate <=> Pyruvate + Glycine (R00369, EC 2.6.1.44). Catalysed by alanine-glyoxylate transaminase / serine-glyoxylate transaminase / serine-pyruvate transaminase: L201_003959.
(6) Glycine <=> L-Serine. 5,10-Methylenetetrahydrofolate + Glycine + H2O <=> Tetrahydrofolate + L-Serine (R00945, EC 2.1.2.1). Catalysed by glycine hydroxymethyltransferase: L201_001822 (91092494).
(7) L-Serine + Glyoxylate <=> Hydroxypyruvate + Glycine (R00588, EC 2.6.1.45). Catalysed by alanine-glyoxylate transaminase / serine-glyoxylate transaminase / serine-pyruvate transaminase: L201_003959.
(8) Hydroxypyruvate <=> D-Glycerate. Reaction R01388 or R01392. No gene is listed for this step.
(9) D-Glycerate <=> 3-Phospho-D-glycerate. ATP + D-Glycerate <=> ADP + 3-Phospho-D-glycerate (R01514, EC 2.7.1.31). Catalysed by D-glycerate 3-kinase: L201_001456 (91092128).
(10) From the product of step 7: Glycine <=> Ammonia. Glycine + Tetrahydrofolate + NAD+ <=> 5,10-Methylenetetrahydrofolate + Ammonia + CO2 + NADH + H+ (R01221, EC 1.4.1.27). Catalysed by glycine cleavage system P protein (glycine dehydrogenase): L201_002698 (91093370); dihydrolipoyl dehydrogenase: L201_002128 (91092800); glycine cleavage system T protein (aminomethyltransferase): L201_000940 (91091612); glycine cleavage system H protein: L201_003275 (91093945).

Reaction sequence 14 (genes listed for only part of it)
(1) L-Glutamyl-tRNA(Glu) <=> (S)-4-Amino-5-oxopentanoate. Reaction R04109. No gene is listed for this step.
(2) (S)-4-Amino-5-oxopentanoate <=> 5-Aminolevulinate. Reaction R02272. No gene is listed for this step.
(3) 5-Aminolevulinate <=> Porphobilinogen. Reaction R00036 (L201_004117), as in step 2 of reaction sequence 4.
(4) Porphobilinogen <=> Hydroxymethylbilane. Reaction R00084 (L201_001171), as in step 3 of reaction sequence 4.
(5) Hydroxymethylbilane <=> Uroporphyrinogen III. Reaction R03165 (L201_000400), as in step 4 of reaction sequence 4.
(6) Uroporphyrinogen III <=> Precorrin 2. 2 S-Adenosyl-L-methionine + Uroporphyrinogen III <=> 2 S-Adenosyl-L-homocysteine + Precorrin 2 (R03194, EC 2.1.1.107). Catalysed by uroporphyrin-III C-methyltransferase: L201_007581 (91098249).
(7) Precorrin 2 <=> Sirohydrochlorin. Precorrin 2 + NAD+ <=> Sirohydrochlorin + NADH + H+ (R03947, EC 1.3.1.76). Catalysed by precorrin-2 dehydrogenase / sirohydrochlorin ferrochelatase: L201_006068 (91096738).
(8) Sirohydrochlorin <=> Siroheme. Siroheme + 2 H+ <=> Fe2+ + Sirohydrochlorin (R02864, EC 4.99.1.4). Catalysed by precorrin-2 dehydrogenase / sirohydrochlorin ferrochelatase: L201_006068.

Reaction sequence 15 (genes listed for only part of it)
(1) Ammonia <=> L-Glutamine. ATP + L-Glutamate + Ammonia <=> ADP + Orthophosphate + L-Glutamine (R00253, EC 6.3.1.2). Catalysed by glutamine synthetase: L201_005080 (91095750), L201_007145 (91097814).
(2) L-Glutamine <=> Carbamoyl phosphate. 2 ATP + L-Glutamine + HCO3- + H2O <=> 2 ADP + Orthophosphate + L-Glutamate + Carbamoyl phosphate (R00575, EC 6.3.5.5). Catalysed by carbamoyl-phosphate synthase large subunit: L201_001355 (91092027); carbamoyl-phosphate synthase small subunit: L201_002008 (91092680); carbamoyl-phosphate synthase / aspartate carbamoyltransferase: L201_005772 (91096442).
(3) Carbamoyl phosphate <=> L-Citrulline. Carbamoyl phosphate + L-Ornithine <=> Orthophosphate + L-Citrulline (R01398, EC 2.1.3.3). Catalysed by ornithine carbamoyltransferase: L201_000976 (91091648).
(4) L-Citrulline <=> N-(L-Arginino)succinate. ATP + L-Citrulline + L-Aspartate <=> AMP + Diphosphate + N-(L-Arginino)succinate (R01954, EC 6.3.4.5). Catalysed by argininosuccinate synthase: L201_001872 (91092544).
(5) N-(L-Arginino)succinate <=> L-Arginine. N-(L-Arginino)succinate <=> Fumarate + L-Arginine (R01086, EC 4.3.2.1). Catalysed by argininosuccinate lyase: L201_000994 (91091666).
(6) L-Arginine <=> CO2 + Ammonia. Reaction R13308. No gene is listed for this step.

Reaction sequence 16 (genes listed for only part of it)
(1) L-Valine <=> 3-Methyl-2-oxobutanoic acid. Reaction R01214 (L201_003257, L201_005194), as in step 5 of reaction sequence 2.
(2) 3-Methyl-2-oxobutanoic acid <=> 2-Dehydropantoate. Reaction R01226. No gene is listed for this step.
(3) 2-Dehydropantoate <=> (R)-Pantoate. (R)-Pantoate + NADP+ <=> 2-Dehydropantoate + NADPH + H+ (R02472, EC 1.1.1.169). Catalysed by 2-dehydropantoate 2-reductase: L201_002358 (91093030), L201_006168 (91096837).
(4) New starting compound: L-Aspartate <=> beta-Alanine. L-Aspartate <=> beta-Alanine + CO2 (R00489, EC 4.1.1.15). Catalysed by glutamate decarboxylase: L201_000389 (91091061).

Name of this pathway: Biosynthesis of secondary metabolites - Kwoniella dendrophila
KEGG pathway kep01110
Class: Pathway map
